One subsystem of AGORA2 Campylobacter jejuni RM1221, a genome-scale metabolic model of Campylobacter jejuni RM1221, version 2.01: 8 reactions and 9 genes.

- Fe2+ + Protoporphyrin => 2 H+ + Protoheme in the cytosol. Ferrochelatase, Cytosol, encoded by CJE_RS03045.
- L-Glutamate 1-semialdehyde <=> 5-Amino-4-oxopentanoate in the cytosol. glutamate-1-semialdehyde aminotransferase (EC 5.4.3.8), encoded by CJE_RS04725.
- 2 5-Amino-4-oxopentanoate => 2 H2O + H+ + Porphobilinogen in the cytosol. Porphobilinogen Synthase (EC 4.2.1.24), encoded by CJE_RS05435.
- H2O + 4 Porphobilinogen => Hydroxymethylbilane + 4 Ammonium in the cytosol. Hydroxymethylbilane Synthase (EC 2.5.1.61, 4.3.1.8), encoded by CJE_RS03240.
- Hydroxymethylbilane => H2O + Uroporphyrinogen III in the cytosol. Uroporphyrinogen-Iii Synthase (EC 4.2.1.75), encoded by (CJE_RS06095 or WP_002859147.1) or WP_011049973.1.
- 4 H+ + Uroporphyrinogen III => 4 CO2 + Coproporphyrinogen III in the cytosol. Uroporphyrinogen Decarboxylase (Uroporphyrinogen Iii) (EC 4.1.1.37), encoded by CJE_RS06880.
- Coproporphyrinogen III + 2 H+ + O2 => 2 CO2 + 2 H2O + Protoporphyrinogen IX in the cytosol. Coproporphyrinogen Oxidase (O2 Required) (EC 1.3.3.3), encoded by CJE_RS03410.
- UroporphyrinogenI + 4 H+ => 4 CO2 + Coproporphyrinogen I in the cytosol. uroporphyrinogen decarboxylase (uroporphyrinogen I) (EC 4.1.1.37), encoded by CJE_RS06880.

Subsystem: Heme synthesis